Microbial metabolism in diverse environments - Saccharopolyspora sp. ASAGF58 (part 2 of 2)
KEGG pathway sacg01120
Organism: Saccharopolyspora sp. ASAGF58 (Prokaryotes > Bacteria > Actinomycetota > Saccharopolyspora)
Genes are placed on KEGG's reference pathway by orthology. The organism may not use every step.

Further reactions
L-Glutamate <=> L-Glutamine. 2 L-Glutamate + NADP+ <=> L-Glutamine + 2-Oxoglutarate + NADPH + H+ (R00114, EC 1.4.1.13). Catalysed by glutamate synthase (NADPH) large chain: gltB; glutamate synthase (NADPH) small chain: FDZ84_03845, FDZ84_36405.
L-Glutamate <=> 2-Oxoglutarate. L-Glutamate + NAD+ + H2O <=> 2-Oxoglutarate + Ammonia + NADH + H+ (R00243, EC 1.4.1.2, 1.4.1.3). Catalysed by glutamate dehydrogenase (NAD(P)+): FDZ84_36085, FDZ84_36140; glutamate dehydrogenase: FDZ84_18395.
2-Oxoglutarate <=> Succinyl-CoA. 2-Oxoglutarate + CoA + NAD+ <=> Succinyl-CoA + CO2 + NADH + H+ (R08549, EC 1.2.1.105). Catalysed by dihydrolipoyl dehydrogenase: lpdA; 2-oxoglutarate dehydrogenase E2 component (dihydrolipoamide succinyltransferase): FDZ84_27550; multifunctional 2-oxoglutarate metabolism enzyme: FDZ84_06870.
L-Glutamate <=> 4-Aminobutanoate. L-Glutamate <=> 4-Aminobutanoate + CO2 (R00261, EC 4.1.1.15). Catalysed by glutamate decarboxylase: FDZ84_26360.
4-Aminobutanoate <=> Succinate semialdehyde. 4-Aminobutanoate + 2-Oxoglutarate <=> Succinate semialdehyde + L-Glutamate (R01648, EC 2.6.1.19). Catalysed by 4-aminobutyrate aminotransferase: FDZ84_19915, FDZ84_31650, FDZ84_31965; 4-aminobutyrate aminotransferase / (S)-3-amino-2-methylpropionate transaminase / 5-aminovalerate transaminase: gabT.
L-Glutamate <=> L-Glutamyl-tRNA(Glu). tRNA(Glu) + L-Glutamate + ATP <=> L-Glutamyl-tRNA(Glu) + Diphosphate + AMP (R05578, EC 6.1.1.17). Catalysed by glutamyl-tRNA synthetase: FDZ84_05760.
L-Glutamyl-tRNA(Glu) <=> (S)-4-Amino-5-oxopentanoate. L-Glutamyl-tRNA(Glu) + NADPH + H+ <=> (S)-4-Amino-5-oxopentanoate + tRNA(Glu) + NADP+ (R04109, EC 1.2.1.70). Catalysed by glutamyl-tRNA reductase: FDZ84_09555.
(S)-4-Amino-5-oxopentanoate <=> 5-Aminolevulinate. 5-Aminolevulinate <=> (S)-4-Amino-5-oxopentanoate (R02272, EC 5.4.3.8). Catalysed by glutamate-1-semialdehyde 2,1-aminomutase: hemL (FDZ84_09465), FDZ84_25650.
5-Aminolevulinate <=> Porphobilinogen. 2 5-Aminolevulinate <=> Porphobilinogen + 2 H2O (R00036, EC 4.2.1.24). Catalysed by porphobilinogen synthase: hemB (FDZ84_09505).
Porphobilinogen <=> Hydroxymethylbilane. 4 Porphobilinogen + H2O <=> Hydroxymethylbilane + 4 Ammonia (R00084, EC 2.5.1.61). Catalysed by hydroxymethylbilane synthase: hemC (FDZ84_08660), hemC (FDZ84_09550).
Hydroxymethylbilane <=> Uroporphyrinogen III. Hydroxymethylbilane <=> Uroporphyrinogen III + H2O (R03165, EC 4.2.1.75). Catalysed by uroporphyrinogen-III synthase: FDZ84_17065, FDZ84_31860; uroporphyrinogen III methyltransferase / synthase: FDZ84_09545.
Uroporphyrinogen III <=> Precorrin 2. 2 S-Adenosyl-L-methionine + Uroporphyrinogen III <=> 2 S-Adenosyl-L-homocysteine + Precorrin 2 (R03194, EC 2.1.1.107). Catalysed by uroporphyrin-III C-methyltransferase / precorrin-2 dehydrogenase / sirohydrochlorin ferrochelatase: cobA (FDZ84_04710); uroporphyrinogen III methyltransferase / synthase: FDZ84_09545.
Precorrin 2 <=> Sirohydrochlorin. Precorrin 2 + NAD+ <=> Sirohydrochlorin + NADH + H+ (R03947, EC 1.3.1.76). Catalysed by uroporphyrin-III C-methyltransferase / precorrin-2 dehydrogenase / sirohydrochlorin ferrochelatase: cobA.
Isocitrate <=> Glyoxylate. Isocitrate <=> Succinate + Glyoxylate (R00479, EC 4.1.3.1). Catalysed by isocitrate/methylisocitrate lyase: aceA (FDZ84_19145).
3-Phospho-D-glycerate <=> 3-Phosphonooxypyruvate. 3-Phospho-D-glycerate + NAD+ <=> 3-Phosphonooxypyruvate + NADH + H+ (R01513, EC 1.1.1.95). Catalysed by D-3-phosphoglycerate dehydrogenase / 2-oxoglutarate reductase: FDZ84_01165, FDZ84_05785, FDZ84_27320, FDZ84_30145.
D-Fructose 6-phosphate <=> D-Erythrose 4-phosphate. D-Fructose 6-phosphate + Orthophosphate <=> Acetyl phosphate + D-Erythrose 4-phosphate + H2O (R00761, EC 4.1.2.22). Catalysed by xylulose-5-phosphate/fructose-6-phosphate phosphoketolase: FDZ84_21770.
D-Fructose 6-phosphate <=> D-Fructose 1,6-bisphosphate. Diphosphate + D-Fructose 6-phosphate <=> Orthophosphate + D-Fructose 1,6-bisphosphate (R00764, EC 2.7.1.90). Catalysed by ATP-dependent phosphofructokinase / diphosphate-dependent phosphofructokinase: FDZ84_20925.
D-Ribose 5-phosphate <=> 5-Phospho-alpha-D-ribose 1-diphosphate. ATP + D-Ribose 5-phosphate <=> AMP + 5-Phospho-alpha-D-ribose 1-diphosphate (R01049, EC 2.7.6.1). Catalysed by ribose-phosphate pyrophosphokinase: FDZ84_15695.
Hydrogen sulfide + O-Acetyl-L-serine <=> Acetate + L-Cysteine. O-Acetyl-L-serine + Hydrogen sulfide <=> L-Cysteine + Acetate (R00897, EC 2.5.1.47). Catalysed by cysteine synthase: FDZ84_22230.
L-Serine <=> 5,10-Methylenetetrahydromethanopterin. L-Serine + 5,6,7,8-Tetrahydromethanopterin <=> 5,10-Methylenetetrahydromethanopterin + Glycine + H2O (R09099, EC 2.1.2.1). Catalysed by glycine hydroxymethyltransferase: FDZ84_03765.
2-Phospho-D-glycerate <=> 3-Phospho-D-glycerate (R01518, EC 5.4.2.11). Catalysed by 2,3-bisphosphoglycerate-dependent phosphoglycerate mutase: FDZ84_09650; 2,3-bisphosphoglycerate-dependent phosphoglycerate mutase: FDZ84_36380.
alpha-D-Glucose 6-phosphate <=> beta-D-Fructose 6-phosphate (R02740, EC 5.3.1.9). Catalysed by glucose-6-phosphate isomerase: FDZ84_02335.
Homogentisate <=> 4-Maleylacetoacetate. Homogentisate + Oxygen <=> 4-Maleylacetoacetate (R02519, EC 1.13.11.5). Catalysed by homogentisate 1,2-dioxygenase: FDZ84_32135.
Benzene-1,2,4-triol <=> 2-Maleylacetate. Benzene-1,2,4-triol + Oxygen <=> 2-Maleylacetate (R03891, EC 1.13.11.37). Catalysed by hydroxyquinol 1,2-dioxygenase: FDZ84_24820.
Benzene-1,2,4-triol <=> 3-Hydroxy-cis,cis-muconate. Benzene-1,2,4-triol + Oxygen <=> 3-Hydroxy-cis,cis-muconate (R04061, EC 1.13.11.37). Catalysed by hydroxyquinol 1,2-dioxygenase: FDZ84_24820.
Maleylpyruvate <=> 3-Fumarylpyruvate (R03868, EC 5.2.1.4). Catalysed by maleylpyruvate isomerase: FDZ84_20155, FDZ84_22945.
4-Hydroxybenzoate <=> Phenol. 4-Hydroxybenzoate <=> Phenol + CO2 (R01238, EC 4.1.1.61). Catalysed by vanillate/4-hydroxybenzoate decarboxylase subunit C: FDZ84_22145, FDZ84_25090; flavin prenyltransferase: FDZ84_25085; vanillate/4-hydroxybenzoate decarboxylase subunit D: FDZ84_22150, FDZ84_25095.
3,4-Dihydroxybenzoate <=> 3-Carboxy-cis,cis-muconate. 3,4-Dihydroxybenzoate + Oxygen <=> 3-Carboxy-cis,cis-muconate (R01631, EC 1.13.11.3). Catalysed by protocatechuate 3,4-dioxygenase, beta subunit: pcaG (FDZ84_34865).
Formate <=> CO2. Formate + NAD+ <=> H+ + CO2 + NADH (R00519, EC 1.17.1.9). Catalysed by formate dehydrogenase major subunit: FDZ84_30890, FDZ84_30895, FDZ84_34475; formate dehydrogenase iron-sulfur subunit: FDZ84_30900.
Formaldehyde <=> Formate. Formaldehyde + NAD+ + H2O <=> Formate + NADH + H+ (R00604, EC 1.2.1.46). Catalysed by glutathione-independent formaldehyde dehydrogenase: FDZ84_07750.
Formaldehyde <=> Formate. 2 Formaldehyde + H2O <=> Formate + Methanol (R00614, EC 1.2.98.1). Catalysed by formaldehyde dismutase / methanol dehydrogenase: mdo (FDZ84_34730).
2,6-Dihydroxypyridine <=> 2,3,6-Trihydroxypyridine. 2,6-Dihydroxypyridine + Oxygen + NADH + H+ <=> 2,3,6-Trihydroxypyridine + NAD+ + H2O (R04130, EC 1.14.13.10). Catalysed by 2,6-dihydroxypyridine 3-monooxygenase: FDZ84_24385.
L-Aspartate 4-semialdehyde <=> (2S,4S)-4-Hydroxy-2,3,4,5-tetrahydrodipicolinate. L-Aspartate 4-semialdehyde + Pyruvate <=> (2S,4S)-4-Hydroxy-2,3,4,5-tetrahydrodipicolinate + H2O (R10147, EC 4.3.3.7). Catalysed by 4-hydroxy-tetrahydrodipicolinate synthase: dapA (FDZ84_04500), dapA (FDZ84_14250), FDZ84_28430, FDZ84_28505, FDZ84_34930.
Ectoine <=> 5-Hydroxyectoine. Ectoine + 2-Oxoglutarate + Oxygen <=> 5-Hydroxyectoine + Succinate + CO2 (R08050, EC 1.14.11.55). Catalysed by ectoine hydroxylase: thpD (FDZ84_14085).
3-Hydroxypimeloyl-CoA <=> 3-Oxopimeloyl-CoA. 3-Hydroxypimeloyl-CoA + NAD+ <=> 3-Oxopimeloyl-CoA + NADH + H+ (R05305, EC 1.1.1.35). Catalysed by 3-hydroxyacyl-CoA dehydrogenase / enoyl-CoA hydratase / 3-hydroxybutyryl-CoA epimerase: FDZ84_06630; 3-hydroxyacyl-CoA dehydrogenase: FDZ84_32615.
3-Oxopimeloyl-CoA <=> Glutaryl-CoA. 3-Oxopimeloyl-CoA + CoA <=> Glutaryl-CoA + Acetyl-CoA (R05586, EC 2.3.1.16). Catalysed by acetyl-CoA acyltransferase: FDZ84_29725, FDZ84_21485, FDZ84_28125, FDZ84_29840.
Xanthine <=> Urate. Xanthine + NAD+ + H2O <=> Urate + NADH + H+ (R02103, EC 1.17.1.4). Catalysed by xanthine dehydrogenase YagR molybdenum-binding subunit: FDZ84_00260, FDZ84_36635; xanthine dehydrogenase YagS FAD-binding subunit: FDZ84_00265, FDZ84_36640; xanthine dehydrogenase YagT iron-sulfur-binding subunit: FDZ84_36645.
Urate <=> 5-Hydroxyisourate. Urate + Oxygen + H2O <=> 5-Hydroxyisourate + Hydrogen peroxide (R02106, EC 1.7.3.3). Catalysed by urate oxidase: pucL (FDZ84_08590).
5-Hydroxyisourate <=> 5-Hydroxy-2-oxo-4-ureido-2,5-dihydro-1H-imidazole-5-carboxylate. 5-Hydroxyisourate + H2O <=> 5-Hydroxy-2-oxo-4-ureido-2,5-dihydro-1H-imidazole-5-carboxylate (R06601, EC 3.5.2.17). Catalysed by 5-hydroxyisourate hydrolase: uraH (FDZ84_08585).
5-Hydroxy-2-oxo-4-ureido-2,5-dihydro-1H-imidazole-5-carboxylate <=> (S)-Allantoin. 5-Hydroxy-2-oxo-4-ureido-2,5-dihydro-1H-imidazole-5-carboxylate <=> (S)-Allantoin + CO2 (R06604, EC 4.1.1.97). Catalysed by 2-oxo-4-hydroxy-4-carboxy-5-ureidoimidazoline decarboxylase: uraD (FDZ84_08580).
(S)-Allantoin <=> Allantoate. (S)-Allantoin + H2O <=> Allantoate (R02425, EC 3.5.2.5). Catalysed by allantoinase: allB (FDZ84_08545), FDZ84_35550.
Urea <=> HCO3- + Ammonia. Urea + 2 H2O <=> HCO3- + 2 Ammonia (R13420, EC 3.5.1.5). Catalysed by urease subunit alpha: ureC (FDZ84_20000); urease subunit beta: FDZ84_20005; urease subunit gamma: ureA (FDZ84_14875), FDZ84_20010.
Ammonia <=> L-Glutamine. ATP + L-Glutamate + Ammonia <=> ADP + Orthophosphate + L-Glutamine (R00253, EC 6.3.1.2). Catalysed by glutamine synthetase: FDZ84_00810, glnA (FDZ84_20605), glnA (FDZ84_20650), FDZ84_25455, FDZ84_25665, FDZ84_33585, glnA (FDZ84_37025).
Allantoate <=> (S)-Ureidoglycine. Allantoate + H2O <=> (S)-Ureidoglycine + Ammonia + CO2 (R02423, EC 3.5.3.9). Catalysed by allantoate deiminase: FDZ84_35530.
(S)-Ureidoglycine <=> (S)-Ureidoglycolate. (S)-Ureidoglycine + H2O <=> (S)-Ureidoglycolate + Ammonia (R05554, EC 3.5.3.26). Catalysed by (S)-ureidoglycine aminohydrolase: FDZ84_32620.
(S)-Allantoin <=> (R)(-)-Allantoin (R03925, EC 5.1.99.3). Catalysed by allantoin racemase: FDZ84_34110.
1,3,7-Trimethyluric acid <=> 3,6,8-Trimethylallantoin. 1,3,7-Trimethyluric acid + Oxygen + 2 H2O <=> 3,6,8-Trimethylallantoin + CO2 + Hydrogen peroxide (R07981, EC 1.7.3.3). Catalysed by urate oxidase: pucL.
Acrylic acid <=> Propenoyl-CoA. Acetyl-CoA + Acrylic acid <=> Acetate + Propenoyl-CoA (R05509, EC 2.8.3.12). Catalysed by glutaconate CoA-transferase, subunit A: FDZ84_34850; glutaconate CoA-transferase, subunit B: FDZ84_34855.
3'-Phosphoadenylyl sulfate <=> Adenylyl sulfate. 3'-Phosphoadenylyl sulfate + H2O <=> Adenylyl sulfate + Orthophosphate (R00508, EC 3.1.3.7). Catalysed by bifunctional oligoribonuclease and PAP phosphatase NrnA: FDZ84_04610.
O-Succinyl-L-homoserine + Hydrogen sulfide <=> L-Homocysteine + Succinate (R01288, EC 2.5.1.48). Catalysed by cystathionine gamma-synthase: FDZ84_16410.
3-Oxoadipate <=> 2-Maleylacetate. 3-Oxoadipate + NAD+ <=> 2-Maleylacetate + NADH + H+ (R02988, EC 1.3.1.32). Catalysed by maleylacetate reductase: FDZ84_24835.
3-Oxoadipate <=> 2-Maleylacetate. 3-Oxoadipate + NADP+ <=> 2-Maleylacetate + NADPH + H+ (R02989, EC 1.3.1.32). Catalysed by maleylacetate reductase: FDZ84_24835.
3-Oxoadipate <=> 3-Oxoadipyl-CoA. Succinyl-CoA + 3-Oxoadipate <=> Succinate + 3-Oxoadipyl-CoA (R02990, EC 2.8.3.6). Catalysed by 3-oxoadipate CoA-transferase, alpha subunit: FDZ84_28015; 3-oxoadipate CoA-transferase, beta subunit: FDZ84_28020.
Methanethiol <=> Hydrogen sulfide. Methanethiol + Oxygen + H2O <=> Hydrogen sulfide + Formaldehyde + Hydrogen peroxide (R01851, EC 1.8.3.4). Catalysed by methanethiol oxidase: FDZ84_32575.
Thiosulfate <=> Sulfite. Thiosulfate + Cyanide ion <=> Sulfite + Thiocyanate (R01931, EC 2.8.1.1). Catalysed by thiosulfate/3-mercaptopyruvate sulfurtransferase: FDZ84_10325, FDZ84_21245.
Parapyruvate <=> Pyruvate. Parapyruvate <=> 2 Pyruvate (R00008, EC 4.1.3.17). Catalysed by 4-hydroxy-4-methyl-2-oxoglutarate aldolase: FDZ84_17555.
D-Glucose 1-phosphate <=> UDP-glucose. UTP + D-Glucose 1-phosphate <=> Diphosphate + UDP-glucose (R00289, EC 2.7.7.9). Catalysed by UTP--glucose-1-phosphate uridylyltransferase: FDZ84_15505.
UDP-glucose <=> UDP-glucuronate. UDP-glucose + H2O + 2 NAD+ <=> UDP-glucuronate + 2 NADH + 2 H+ (R00286, EC 1.1.1.22). Catalysed by UDPglucose 6-dehydrogenase: FDZ84_12240.
4-Carboxy-4-hydroxy-2-oxoadipate <=> Pyruvate + Oxaloacetate. 4-Carboxy-4-hydroxy-2-oxoadipate <=> Oxaloacetate + Pyruvate (R00350, EC 4.1.3.17). Catalysed by 4-hydroxy-4-methyl-2-oxoglutarate aldolase: FDZ84_17555.
O-Phospho-L-serine <=> L-Serine. O-Phospho-L-serine + H2O <=> L-Serine + Orthophosphate (R00582, EC 3.1.3.3). Catalysed by phosphoserine phosphatase: serB (FDZ84_17620).
Ethanol <=> Acetaldehyde. Ethanol + NADP+ <=> Acetaldehyde + NADPH + H+ (R00746, EC 1.1.1.2). Catalysed by alcohol dehydrogenase (NADP+): FDZ84_25340.
D-Fructose 1-phosphate <=> Glycerone phosphate. D-Fructose 1-phosphate <=> Glycerone phosphate + D-Glyceraldehyde (R02568, EC 4.1.2.13). Catalysed by fructose-bisphosphate aldolase, class II: fbaA.
alpha-D-Glucose <=> beta-D-Glucose (R01602, EC 5.1.3.3). Catalysed by aldose 1-epimerase: FDZ84_14895, FDZ84_36215.
beta-D-Glucose <=> beta-D-Glucose 6-phosphate. ATP + beta-D-Glucose <=> ADP + beta-D-Glucose 6-phosphate (R01600, EC 2.7.1.2). Catalysed by glucokinase: FDZ84_10750, FDZ84_20900.
beta-D-Glucose <=> beta-D-Glucose 6-phosphate. Polyphosphate + beta-D-Glucose <=> Polyphosphate + beta-D-Glucose 6-phosphate (R02187, EC 2.7.1.63). Catalysed by polyphosphate glucokinase: FDZ84_21380.
alpha-D-Glucose <=> alpha-D-Glucose 6-phosphate. ATP + alpha-D-Glucose <=> ADP + alpha-D-Glucose 6-phosphate (R01786, EC 2.7.1.2). Catalysed by glucokinase: FDZ84_10750, FDZ84_20900.
alpha-D-Glucose <=> alpha-D-Glucose 6-phosphate. Polyphosphate + alpha-D-Glucose <=> Polyphosphate + alpha-D-Glucose 6-phosphate (R02189, EC 2.7.1.63). Catalysed by polyphosphate glucokinase: FDZ84_21380.
Benzoyl phosphate <=> Benzoate. Benzoyl phosphate + H2O <=> Benzoate + Orthophosphate (R01421, EC 3.6.1.7). Catalysed by acylphosphatase: FDZ84_05335.
Cholest-4-en-3-one <=> Delta4-Dafachronic acid. Cholest-4-en-3-one + 6 Reduced ferredoxin + 6 H+ + 3 Oxygen <=> Delta4-Dafachronic acid + 6 Oxidized ferredoxin + 4 H2O (R11357, EC 1.14.15.29). Catalysed by cholest-4-en-3-one 26-monooxygenase: FDZ84_22810.
Delta4-Dafachronic acid <=> (25S)-3-Oxocholest-4-en-26-oyl-CoA. ATP + Delta4-Dafachronic acid + CoA <=> AMP + Diphosphate + (25S)-3-Oxocholest-4-en-26-oyl-CoA (R10770, EC 6.2.1.42). Catalysed by 3-oxocholest-4-en-26-oate---CoA ligase: FDZ84_22820.
(25S)-3-Oxocholest-4-en-26-oyl-CoA <=> 3-Oxocholest-4,24-dien-26-oyl-CoA. (25S)-3-Oxocholest-4-en-26-oyl-CoA + Acceptor <=> 3-Oxocholest-4,24-dien-26-oyl-CoA + Reduced acceptor (R13463, EC 1.3.99.-). Catalysed by 3-oxocholest-4-en-26-oyl-CoA dehydrogenase alpha subunit: FDZ84_22840; 3-oxocholest-4-en-26-oyl-CoA dehydrogenase beta subunit: FDZ84_22835.
(25R)-3-Oxocholest-4-en-26-oate <=> (25R)-3-Oxocholest-4-en-26-oyl-CoA. (25R)-3-Oxocholest-4-en-26-oate + ATP + CoA <=> (25R)-3-Oxocholest-4-en-26-oyl-CoA + AMP + Diphosphate (R13461, EC 6.2.1.42). Catalysed by 3-oxocholest-4-en-26-oate---CoA ligase: FDZ84_22820.
Pyridoxine <=> Pyridoxal. Pyridoxine + NADP+ <=> Pyridoxal + NADPH + H+ (R01708, EC 1.1.1.65). Catalysed by pyridoxine 4-dehydrogenase: FDZ84_03635.
Pyridoxamine <=> Pyridoxal. Pyridoxamine + H2O + Oxygen <=> Pyridoxal + Ammonia + Hydrogen peroxide (R01710, EC 1.4.3.5). Catalysed by pyridoxamine 5'-phosphate oxidase: pdxH (FDZ84_14880).
Pyridoxine <=> Pyridoxal. Pyridoxine + Oxygen <=> Pyridoxal + Hydrogen peroxide (R01711, EC 1.4.3.5). Catalysed by pyridoxamine 5'-phosphate oxidase: pdxH.
L-Homoserine <=> O-Phospho-L-homoserine. ATP + L-Homoserine <=> ADP + O-Phospho-L-homoserine (R01771, EC 2.7.1.39). Catalysed by homoserine kinase: FDZ84_06405.
O-Phospho-L-homoserine <=> L-Threonine. O-Phospho-L-homoserine + H2O <=> L-Threonine + Orthophosphate (R01466, EC 4.2.3.1). Catalysed by threonine synthase: FDZ84_06410, FDZ84_18995.
L-Threonine <=> Glycine. L-Threonine <=> Glycine + Acetaldehyde (R00751, EC 4.1.2.48). Catalysed by threonine aldolase: FDZ84_10640.
L-Homoserine <=> L-Aspartate 4-semialdehyde. L-Homoserine + NAD+ <=> L-Aspartate 4-semialdehyde + NADH + H+ (R01773, EC 1.1.1.3). Catalysed by homoserine dehydrogenase: FDZ84_06415, FDZ84_35480.
L-Homoserine <=> L-Aspartate 4-semialdehyde. L-Homoserine + NADP+ <=> L-Aspartate 4-semialdehyde + NADPH + H+ (R01775, EC 1.1.1.3). Catalysed by homoserine dehydrogenase: FDZ84_06415, FDZ84_35480.
Androstenedione <=> Androsta-1,4-diene-3,17-dione. Androstenedione + Acceptor <=> Androsta-1,4-diene-3,17-dione + Reduced acceptor (R09884, EC 1.3.99.4). Catalysed by 3-oxosteroid 1-dehydrogenase: FDZ84_16245.
3-Hydroxy-9,10-secoandrosta-1,3,5(10)-triene-9,17-dione <=> 3,4-Dihydroxy-9,10-secoandrosta-1,3,5(10)-triene-9,17-dione. 3-Hydroxy-9,10-secoandrosta-1,3,5(10)-triene-9,17-dione + Reduced FMN + Oxygen <=> 3,4-Dihydroxy-9,10-secoandrosta-1,3,5(10)-triene-9,17-dione + FMN + H2O (R09819, EC 1.14.14.12). Catalysed by 3-hydroxy-9,10-secoandrosta-1,3,5(10)-triene-9,17-dione monooxygenase: FDZ84_33365.
L-Rhamnonate <=> 2-Dehydro-3-deoxy-L-rhamnonate. L-Rhamnonate <=> 2-Dehydro-3-deoxy-L-rhamnonate + H2O (R03774, EC 4.2.1.90). Catalysed by L-rhamnonate dehydratase: FDZ84_25240.
2-Dehydro-3-deoxy-L-rhamnonate <=> 2,4-Diketo-3-deoxy-L-fuconate. 2-Dehydro-3-deoxy-L-rhamnonate + NAD+ <=> 2,4-Diketo-3-deoxy-L-fuconate + NADH + H+ (R11339, EC 1.1.1.401). Catalysed by 2-dehydro-3-deoxy-L-rhamnonate dehydrogenase (NAD+): FDZ84_24815.
(4R,7R)-4-Isopropenyl-7-methyl-2-oxo-oxepanone <=> (3R)-6-Hydroxy-3-isopropenyl-heptanoate. (4R,7R)-4-Isopropenyl-7-methyl-2-oxo-oxepanone + H2O <=> (3R)-6-Hydroxy-3-isopropenyl-heptanoate (R06390, EC 3.1.1.83). Catalysed by epsilon-lactone hydrolase: FDZ84_29665.
epsilon-Caprolactone <=> 6-Hydroxyhexanoic acid. epsilon-Caprolactone + H2O <=> 6-Hydroxyhexanoic acid (R03751, EC 3.1.1.83). Catalysed by epsilon-lactone hydrolase: FDZ84_29665.
N-Succinyl-LL-2,6-diaminoheptanedioate <=> LL-2,6-Diaminoheptanedioate. N-Succinyl-LL-2,6-diaminoheptanedioate + H2O <=> Succinate + LL-2,6-Diaminoheptanedioate (R02734, EC 3.5.1.18). Catalysed by succinyl-diaminopimelate desuccinylase: FDZ84_16815, FDZ84_24710.
LL-2,6-Diaminoheptanedioate <=> meso-2,6-Diaminoheptanedioate (R02735, EC 5.1.1.7). Catalysed by diaminopimelate epimerase: FDZ84_21155.
meso-2,6-Diaminoheptanedioate <=> L-Lysine. meso-2,6-Diaminoheptanedioate <=> L-Lysine + CO2 (R00451, EC 4.1.1.20). Catalysed by diaminopimelate decarboxylase: lysA (FDZ84_06420).
L-Fucose <=> L-Fuculose (R03163, EC 5.3.1.25, 5.3.1.3). Catalysed by L-fucose/D-arabinose isomerase: FDZ84_16605.
L-Fuculose 1-phosphate <=> (S)-Lactaldehyde + Glycerone phosphate. L-Fuculose 1-phosphate <=> Glycerone phosphate + (S)-Lactaldehyde (R02262, EC 4.1.2.17). Catalysed by L-fuculose-phosphate aldolase: FDZ84_01145.
2-Carboxy-2,5-dihydro-5-oxofuran-2-acetate <=> 3-Carboxy-cis,cis-muconate (R03307, EC 5.5.1.2). Catalysed by 3-carboxy-cis,cis-muconate cycloisomerase: pcaB (FDZ84_24970), FDZ84_34870.
D-Allose 6-phosphate <=> D-Allulose 6-phosphate (R09030, EC 5.3.1.6). Catalysed by ribose 5-phosphate isomerase B: FDZ84_01150, FDZ84_18585.
3-Hydroxy-3-(4-methylpent-3-en-1-yl)glutaryl-CoA <=> 7-Methyl-3-oxo-6-octenoyl-CoA. 3-Hydroxy-3-(4-methylpent-3-en-1-yl)glutaryl-CoA <=> 7-Methyl-3-oxo-6-octenoyl-CoA + Acetate (R08090, EC 4.1.3.4). Catalysed by hydroxymethylglutaryl-CoA lyase: FDZ84_07380, FDZ84_10450.
7-Methyl-3-oxo-6-octenoyl-CoA <=> 5-Methylhex-4-enoyl-CoA + Acetyl-CoA. 7-Methyl-3-oxo-6-octenoyl-CoA + CoA <=> 5-Methylhex-4-enoyl-CoA + Acetyl-CoA (R08091, EC 2.3.1.16). Catalysed by acetyl-CoA acyltransferase: FDZ84_29725, FDZ84_21485, FDZ84_28125, FDZ84_29840.
(2E)-5-Methylhexa-2,4-dienoyl-CoA <=> 3-Hydroxy-5-methylhex-4-enoyl-CoA. (2E)-5-Methylhexa-2,4-dienoyl-CoA + H2O <=> 3-Hydroxy-5-methylhex-4-enoyl-CoA (R08093, EC 4.2.1.17). Catalysed by enoyl-CoA hydratase: FDZ84_05965; 3-hydroxyacyl-CoA dehydrogenase / enoyl-CoA hydratase / 3-hydroxybutyryl-CoA epimerase: FDZ84_06630.
3-Hydroxy-5-methylhex-4-enoyl-CoA <=> 5-Methyl-3-oxo-4-hexenoyl-CoA. 3-Hydroxy-5-methylhex-4-enoyl-CoA + NAD+ <=> 5-Methyl-3-oxo-4-hexenoyl-CoA + NADH + H+ (R08094, EC 1.1.1.35). Catalysed by 3-hydroxyacyl-CoA dehydrogenase / enoyl-CoA hydratase / 3-hydroxybutyryl-CoA epimerase: FDZ84_06630.
5-Methyl-3-oxo-4-hexenoyl-CoA <=> 3-Methylcrotonyl-CoA. 5-Methyl-3-oxo-4-hexenoyl-CoA + CoA <=> 3-Methylcrotonyl-CoA + Acetyl-CoA (R08095, EC 2.3.1.16). Catalysed by acetyl-CoA acyltransferase: FDZ84_29725, FDZ84_21485, FDZ84_28125, FDZ84_29840.
4-Hydroxyphenylglyoxylate <=> 4-Hydroxybenzaldehyde. 4-Hydroxyphenylglyoxylate <=> 4-Hydroxybenzaldehyde + CO2 (R02672, EC 4.1.1.7). Catalysed by benzoylformate decarboxylase: FDZ84_14515.
2-Chloromaleylacetate <=> 2-Maleylacetate. 2-Chloromaleylacetate + NADH <=> 2-Maleylacetate + NAD+ + Cl- (R05355, EC 1.3.1.32). Catalysed by maleylacetate reductase: FDZ84_24835.
O-Phospho-L-serine <=> 3-Phosphonooxypyruvate. O-Phospho-L-serine + 2-Oxoglutarate <=> 3-Phosphonooxypyruvate + L-Glutamate (R04173, EC 2.6.1.52). Catalysed by phosphoserine aminotransferase: FDZ84_14860.
2,3,4,5-Tetrahydrodipicolinate <=> (2S,4S)-4-Hydroxy-2,3,4,5-tetrahydrodipicolinate. 2,3,4,5-Tetrahydrodipicolinate + NAD+ + H2O <=> (2S,4S)-4-Hydroxy-2,3,4,5-tetrahydrodipicolinate + NADH + H+ (R04198, EC 1.17.1.8). Catalysed by 4-hydroxy-tetrahydrodipicolinate reductase: FDZ84_04555.
2,3,4,5-Tetrahydrodipicolinate <=> (2S,4S)-4-Hydroxy-2,3,4,5-tetrahydrodipicolinate. 2,3,4,5-Tetrahydrodipicolinate + NADP+ + H2O <=> (2S,4S)-4-Hydroxy-2,3,4,5-tetrahydrodipicolinate + NADPH + H+ (R04199, EC 1.17.1.8). Catalysed by 4-hydroxy-tetrahydrodipicolinate reductase: FDZ84_04555.
2-Bromomaleylacetate <=> 2-Maleylacetate. 2-Bromomaleylacetate + NADH + H+ <=> 2-Maleylacetate + NAD+ + Bromide (R07781, EC 1.3.1.32). Catalysed by maleylacetate reductase: FDZ84_24835.
2,3,4,5-Tetrahydrodipicolinate <=> N-Succinyl-2-L-amino-6-oxoheptanedioate. Succinyl-CoA + 2,3,4,5-Tetrahydrodipicolinate + H2O <=> CoA + N-Succinyl-2-L-amino-6-oxoheptanedioate (R04365, EC 2.3.1.117). Catalysed by 2,3,4,5-tetrahydropyridine-2,6-dicarboxylate N-succinyltransferase: dapD (FDZ84_16790).
N-Succinyl-LL-2,6-diaminoheptanedioate <=> N-Succinyl-2-L-amino-6-oxoheptanedioate. N-Succinyl-LL-2,6-diaminoheptanedioate + 2-Oxoglutarate <=> N-Succinyl-2-L-amino-6-oxoheptanedioate + L-Glutamate (R04475, EC 2.6.1.17). Catalysed by acetylornithine/N-succinyldiaminopimelate aminotransferase: FDZ84_01380; N-succinyldiaminopimelate aminotransferase: FDZ84_09775.
Ethanol <=> Acetaldehyde. Ethanol + 2 Ferricytochrome c <=> 2 Ferrocytochrome c + Acetaldehyde + 2 H+ (R05198, EC 1.1.2.8). Catalysed by alcohol dehydrogenase (cytochrome c): FDZ84_00605.
2-Chloroethanol <=> Chloroacetaldehyde. 2-Chloroethanol + 2 Ferricytochrome c <=> Chloroacetaldehyde + 2 Ferrocytochrome c + 2 H+ (R05285, EC 1.1.2.8). Catalysed by alcohol dehydrogenase (cytochrome c): FDZ84_00605.
Chloroacetaldehyde <=> Chloroacetic acid. Chloroacetaldehyde + NAD+ + H2O <=> Chloroacetic acid + NADH + H+ (R05286, EC 1.2.1.3). Catalysed by aldehyde dehydrogenase (NAD+): FDZ84_07810, FDZ84_22390, FDZ84_24010, FDZ84_27930.
Chloroacetic acid <=> Glycolate. Chloroacetic acid + H2O <=> Glycolate + Hydrochloric acid (R05287, EC 3.8.1.2). Catalysed by 2-haloacid dehalogenase: FDZ84_27500, FDZ84_32205.
trans-3-Chloroallyl aldehyde <=> trans-3-Chloroacrylic acid. trans-3-Chloroallyl aldehyde + H2O <=> trans-3-Chloroacrylic acid + 2 H+ (R05237, EC 1.2.1.3). Catalysed by aldehyde dehydrogenase (NAD+): FDZ84_07810, FDZ84_22390, FDZ84_24010, FDZ84_27930.
cis-3-Chloroallyl aldehyde <=> cis-3-Chloroacrylic acid. cis-3-Chloroallyl aldehyde + H2O <=> cis-3-Chloroacrylic acid + 2 H+ (R05238, EC 1.2.1.3). Catalysed by aldehyde dehydrogenase (NAD+): FDZ84_07810, FDZ84_22390, FDZ84_24010, FDZ84_27930.
Benzoylacetyl-CoA <=> Benzoyl-CoA. Benzoylacetyl-CoA + CoA <=> Benzoyl-CoA + Acetyl-CoA (R05506, EC 2.3.1.16). Catalysed by acetyl-CoA acyltransferase: FDZ84_29725, FDZ84_21485, FDZ84_28125, FDZ84_29840.
Phenylpropanoate <=> cis-3-(Carboxy-ethyl)-3,5-cyclo-hexadiene-1,2-diol. Phenylpropanoate + Oxygen + NADH + H+ <=> cis-3-(Carboxy-ethyl)-3,5-cyclo-hexadiene-1,2-diol + NAD+ (R06782, EC 1.14.12.19). Catalysed by 3-phenylpropionate/trans-cinnamate dioxygenase ferredoxin reductase component: FDZ84_07950, FDZ84_25465, FDZ84_32415; 3-phenylpropionate/trans-cinnamate dioxygenase ferredoxin component: FDZ84_32420.
4-Chlorocatechol <=> 3-Chloro-cis,cis-muconate. 4-Chlorocatechol + Oxygen <=> 3-Chloro-cis,cis-muconate (R04258, EC 1.13.11.1). Catalysed by catechol 1,2-dioxygenase: catA.
(4S,7R)-4-Isopropenyl-7-methyl-2-oxo-oxepanone <=> (3S)-6-Hydroxy-3-isopropenyl-heptanoate. (4S,7R)-4-Isopropenyl-7-methyl-2-oxo-oxepanone + H2O <=> (3S)-6-Hydroxy-3-isopropenyl-heptanoate (R06392, EC 3.1.1.83). Catalysed by epsilon-lactone hydrolase: FDZ84_29665.
(R)-Limonene <=> Limonene-1,2-epoxide. (R)-Limonene + NADH + Oxygen + H+ <=> Limonene-1,2-epoxide + NAD+ + H2O (R06398, EC 1.14.13.107). Catalysed by limonene 1,2-monooxygenase: FDZ84_00685.
2,5-Dichloro-4-oxohex-2-enedioate <=> 2-Chloro-3-oxoadipate. 2,5-Dichloro-4-oxohex-2-enedioate + 2 NADH + 2 H+ <=> 2-Chloro-3-oxoadipate + Hydrochloric acid + 2 NAD+ (R06848, EC 1.3.1.32). Catalysed by maleylacetate reductase: FDZ84_24835.
4'-Hydroxyacetophenone <=> 4-Hydroxyphenyl acetate. 4'-Hydroxyacetophenone + NADPH + H+ + Oxygen <=> 4-Hydroxyphenyl acetate + NADP+ + H2O (R06892, EC 1.14.13.84). Catalysed by 4-hydroxyacetophenone monooxygenase: FDZ84_29950, FDZ84_37130.
alpha-Oxo-benzeneacetic acid <=> Benzaldehyde. alpha-Oxo-benzeneacetic acid <=> Benzaldehyde + CO2 (R01764, EC 4.1.1.7). Catalysed by benzoylformate decarboxylase: FDZ84_14515.
2,4-Diamino-6-nitrotoluene <=> 2,4-Diamino-6-hydroxylaminotoluene (R08034, EC 1.12.99.6). Catalysed by hydrogenase large subunit: FDZ84_26775; hydrogenase small subunit: FDZ84_26780.
3-Fluorocatechol <=> 2-Fluoro-cis,cis-muconate. 3-Fluorocatechol + Oxygen <=> 2-Fluoro-cis,cis-muconate (R08114, EC 1.13.11.1). Catalysed by catechol 1,2-dioxygenase: catA.
4-Fluorocatechol <=> 3-Fluoro-cis,cis-muconate. 4-Fluorocatechol + Oxygen <=> 3-Fluoro-cis,cis-muconate (R08115, EC 1.13.11.1). Catalysed by catechol 1,2-dioxygenase: catA.
L-Fucose <=> L-Fucono-1,5-lactone. L-Fucose + NAD+ <=> L-Fucono-1,5-lactone + NADH + H+ (R08926, EC 1.1.1.122). Catalysed by D-threo-aldose 1-dehydrogenase: FDZ84_07530.
L-Fucono-1,5-lactone <=> L-Fuconate. L-Fucono-1,5-lactone + H2O <=> L-Fuconate (R10689, EC 3.1.1.120). Catalysed by L-fucono-1,5-lactonase: FDZ84_14260, FDZ84_22375.
L-Fuconate <=> 2-Dehydro-3-deoxy-L-fuconate. L-Fuconate <=> 2-Dehydro-3-deoxy-L-fuconate + H2O (R03688, EC 4.2.1.68). Catalysed by L-fuconate dehydratase: FDZ84_07545.
Tetrachlorocatechol <=> Tetrachloro-cis,cis-muconate. Tetrachlorocatechol + Oxygen <=> Tetrachloro-cis,cis-muconate (R09134, EC 1.13.11.1). Catalysed by catechol 1,2-dioxygenase: catA.
2,3,5-Trichloromaleylacetate <=> 2,4-Dichloro-3-oxoadipate. 2,3,5-Trichloromaleylacetate + 2 NADH + 2 H+ <=> 2,4-Dichloro-3-oxoadipate + 2 NAD+ + Hydrochloric acid (R09137, EC 1.3.1.32). Catalysed by maleylacetate reductase: FDZ84_24835.
2,3,5-Trichloromaleylacetate <=> 2,4-Dichloro-3-oxoadipate. 2,3,5-Trichloromaleylacetate + 2 NADPH + 2 H+ <=> 2,4-Dichloro-3-oxoadipate + 2 NADP+ + Hydrochloric acid (R09138, EC 1.3.1.32). Catalysed by maleylacetate reductase: FDZ84_24835.
2-Chloro-5-methylmaleylacetate <=> 5-Methylmaleylacetate. 2-Chloro-5-methylmaleylacetate + NADH + H+ <=> 5-Methylmaleylacetate + NAD+ + Hydrochloric acid (R09223, EC 1.3.1.32). Catalysed by maleylacetate reductase: FDZ84_24835.
5-Methylmaleylacetate <=> 2-Methyl-3-oxoadipate. 5-Methylmaleylacetate + NADH + H+ <=> 2-Methyl-3-oxoadipate + NAD+ (R09224, EC 1.3.1.32). Catalysed by maleylacetate reductase: FDZ84_24835.
(S)-Limonene <=> (4S)-Limonene-1,2-epoxide. (S)-Limonene + NADH + H+ + Oxygen <=> (4S)-Limonene-1,2-epoxide + NAD+ + H2O (R09385, EC 1.14.13.107). Catalysed by limonene 1,2-monooxygenase: FDZ84_00685.
(S)-Limonene <=> (4S)-Limonene-1,2-epoxide. (S)-Limonene + NADPH + Oxygen + H+ <=> (4S)-Limonene-1,2-epoxide + NADP+ + H2O (R09389, EC 1.14.13.107). Catalysed by limonene 1,2-monooxygenase: FDZ84_00685.
(R)-Limonene <=> Limonene-1,2-epoxide. (R)-Limonene + NADPH + Oxygen + H+ <=> Limonene-1,2-epoxide + NADP+ + H2O (R09393, EC 1.14.13.107). Catalysed by limonene 1,2-monooxygenase: FDZ84_00685.
Methanesulfonic acid <=> Sulfite. Methanesulfonic acid + Reduced FMN + Oxygen <=> FMN + Sulfite + H2O + Formaldehyde (R10206, EC 1.14.14.34, 1.14.14.5). Catalysed by FMN reductase: ssuE (FDZ84_00700), FDZ84_00815, FDZ84_13365; alkanesulfonate monooxygenase: FDZ84_00885, FDZ84_35705, FDZ84_36435.
3,24-Dioxocholest-4-en-26-oyl-CoA <=> 3-Oxochol-4-en-24-oyl-CoA. 3,24-Dioxocholest-4-en-26-oyl-CoA + CoA <=> 3-Oxochol-4-en-24-oyl-CoA + Propanoyl-CoA (R13467, EC 2.3.1.16). Catalysed by acetyl-CoA acyltransferase: FDZ84_29725, FDZ84_21485, FDZ84_28125, FDZ84_29840.
3,22-Dioxochol-4-en-24-oyl-CoA <=> 3-Oxopregnene-20-carboxyl-CoA. 3,22-Dioxochol-4-en-24-oyl-CoA + CoA <=> 3-Oxopregnene-20-carboxyl-CoA + Acetyl-CoA (R13471, EC 2.3.1.16). Catalysed by acetyl-CoA acyltransferase: FDZ84_29725, FDZ84_21485, FDZ84_28125, FDZ84_29840.
3-[(3aS,4S,5R,7aS)-5-Hydroxy-7a-methyl-1-oxooctahydro-1H-inden-4-yl]-3-oxopropanoyl-CoA <=> (3aS,4S,5R,7aS)-5-Hydroxy-7a-methyl-1-oxooctahydro-1H-indene-4-carboxyl-CoA + Acetyl-CoA. 3-[(3aS,4S,5R,7aS)-5-Hydroxy-7a-methyl-1-oxooctahydro-1H-inden-4-yl]-3-oxopropanoyl-CoA + CoA <=> (3aS,4S,5R,7aS)-5-Hydroxy-7a-methyl-1-oxooctahydro-1H-indene-4-carboxyl-CoA + Acetyl-CoA (R13479, EC 2.3.1.16). Catalysed by acetyl-CoA acyltransferase: FDZ84_29725, FDZ84_21485, FDZ84_28125, FDZ84_29840.
9-Carboxy-6-methyl-3,7-dioxononanoyl-CoA <=> 7-Carboxy-4-methyl-5-oxoheptanoyl-CoA. 9-Carboxy-6-methyl-3,7-dioxononanoyl-CoA + CoA <=> 7-Carboxy-4-methyl-5-oxoheptanoyl-CoA + Acetyl-CoA (R13483, EC 2.3.1.16). Catalysed by acetyl-CoA acyltransferase: FDZ84_29725, FDZ84_21485, FDZ84_28125, FDZ84_29840.

Other genes on the map
FDZ84_06695: CoA transferase [K01796; EC 5.1.99.4]
FDZ84_25460: 2Fe-2S iron-sulfur cluster binding domain-containing protein [K04755]
FDZ84_19875: theronine dehydrogenase [K22969; EC 1.1.1.47]
FDZ84_30180: theronine dehydrogenase [K22969; EC 1.1.1.47]
FDZ84_29720: 3-alpha,7-alpha, 12-alpha-trihydroxy-5-beta-cholest-24-enoyl-CoA hydratase [K28218; EC 4.2.1.-]
FDZ84_24150: enoyl-CoA hydratase [K28232; EC 4.2.1.-]

Modules complete in this genome
Ectoine biosynthesis, aspartate => ectoine (M00033)
Pentose phosphate pathway (Pentose phosphate cycle) (M00004)
Pentose phosphate pathway, oxidative phase, glucose-6P => ribulose-5P (M00006)
Pentose phosphate pathway, non-oxidative phase, fructose-6P => ribose-5P (M00007)
Entner-Doudoroff pathway, glucose-6P => glyceraldehyde-3P + pyruvate (M00008)

Related pathways
Glycolysis / Gluconeogenesis; Citrate cycle (TCA cycle); Pentose phosphate pathway; Fructose and mannose metabolism; Ascorbate and aldarate metabolism; Purine metabolism; Glycine, serine and threonine metabolism; Lysine biosynthesis; Lysine degradation; Tyrosine metabolism; Phenylalanine metabolism; Chlorocyclohexane and chlorobenzene degradation; Benzoate degradation; Fluorobenzoate degradation; Inositol phosphate metabolism; Pyruvate metabolism; Toluene degradation; Chloroalkane and chloroalkene degradation; Aminobenzoate degradation; Glyoxylate and dicarboxylate metabolism; Styrene degradation; Methane metabolism; Carbon fixation by Calvin cycle; Other carbon fixation pathways; Vitamin B6 metabolism; Nicotinate and nicotinamide metabolism; Atrazine degradation; Limonene degradation; Pinene, camphor and geraniol degradation; Nitrogen metabolism; Sulfur metabolism; Caprolactam degradation; Steroid degradation
